A KEGG organism pathway
Organism: Bacillus cereus AH187 (Prokaryotes > Bacteria > Bacilli > Bacillus)
Derived from the reference map by orthology, which does not show that the pathway is active here.
Only part of this genome's gene assignments is listed here.

[Genes]
- dnaK (BCAH187_A4447): chaperone protein DnaK [K04043]
- groL (BCAH187_A0317): chaperonin GroL [K04077; EC 5.6.1.7]

This pathway is Integrated stress response (ISR) signaling pathway - Bacillus cereus AH187.
KEGG pathway bcr04156
Class: Cellular Processes > Cell growth and death
